Cofactor and Prosthetic Group Biosynthesis in Vibrio cholerae O1 biovar El Tor str. N16961 (part 2 of 2)
Subsystem of iAM_Vc960 (alyamahmoud/coinfection_modeling), a genome-scale metabolic model of Vibrio cholerae O1 biovar El Tor str. N16961. It holds 201 reactions and 172 genes.
The model file names no subsystems; reactions are grouped by the subsystem or pathway that their identifiers have in BiGG, VMH, KEGG or MetaCyc, so a group may be only a fragment of its pathway.

- beta-Alanine + ATP + (R)-Pantoate -> AMP + H+ + (R)-Pantothenate + Diphosphate in the cytosol. pantothenate synthase (EC 6.3.2.1), encoded by VC0591.
- ATP + (R)-Pantothenate -> D-4'-Phosphopantothenate + ADP + H+ in the cytosol. pantothenate kinase (EC 2.7.1.33), encoded by VC0320.
- D-4'-Phosphopantothenate + CTP + L-Cysteine -> N-((R)-4-Phosphopantothenoyl)-L-cysteine + CMP + H+ + Diphosphate in the cytosol. phosphopantothenate-cysteine ligase (EC 6.3.2.5), encoded by VC0215.
- N-((R)-4-Phosphopantothenoyl)-L-cysteine + H+ -> CO2 + Pantetheine 4'-phosphate in the cytosol. phosphopantothenoylcysteine decarboxylase (EC 4.1.1.36), encoded by VC0215.
- ATP + H+ + Pantetheine 4'-phosphate -> Dephospho-CoA + Diphosphate in the cytosol. pantetheine-phosphate adenylyltransferase (EC 2.7.7.3), encoded by VC0222.
- ATP + Dephospho-CoA -> ADP + Coenzyme A + H+ in the cytosol. dephospho-CoA kinase (EC 2.7.1.24), encoded by VC2427.
- ATP + Dephospho-CoA -> 2'-(5''-triphosphoribosyl)-3'-dephospho-CoA + Adenine in the cytosol. triphosphoribosyl-dephospho-CoA synthase (EC 2.4.2.52), encoded by VC0801.
- L-Aspartate + Ubiquinone-8 -> H+ + Iminoaspartate + Ubiquinol-8 in the cytosol. L-aspartate oxidase, encoded by VC2469.
- Dihydroxyacetone phosphate + Iminoaspartate -> 2 H2O + Phosphate + Quinolinate in the cytosol. quinolinate synthase (EC 2.5.1.72), encoded by VC1833.
- 2 H+ + 5-Phospho-alpha-D-ribose 1-diphosphate + Quinolinate -> CO2 + Nicotinate D-ribonucleotide + Diphosphate in the cytosol. nicotinate-nucleotide diphosphorylase (carboxylating) (EC 2.4.2.19), encoded by VC2422.
- 5,6-Dimethylbenzimidazole + Nicotinate D-ribonucleotide -> N1-(5-Phospho-alpha-D-ribosyl)-5,6-dimethylbenzimidazole + H+ + Nicotinate in the cytosol. Nicotinate-nucleotide dimethylbenzimidazole phosphoribosyltransferase (EC 2.4.2.21), encoded by VC1237.
- N1-(5-Phospho-alpha-D-ribosyl)-5,6-dimethylbenzimidazole + H2O -> Phosphate + N1-(alpha-D-ribosyl)-5,6-dimethylbenzimidazole in the cytosol. alpha-ribazole 5-phosphate phosphatase (EC 3.1.3.73), encoded by VC1240.
- ATP + H2O + Nicotinate + 5-Phospho-alpha-D-ribose 1-diphosphate -> ADP + Nicotinate D-ribonucleotide + Phosphate + Diphosphate in the cytosol. nicotinic acid mononucleotide pyrophosphorylase (EC 6.3.4.21), encoded by VCA0098.
- L-Aspartate + Fumarate -> H+ + Iminoaspartate + Succinate in the cytosol. L-aspartate oxidase (EC 1.5.99), encoded by VC2469.
- L-Aspartate + O2 -> H+ + Hydrogen peroxide + Iminoaspartate in the cytosol. L-aspartate oxidase (EC 1.4.3.16), encoded by VC2469.
- chorismate -> 4-Hydroxybenzoate + Pyruvate in the cytosol. Chorismate pyruvate lyase (EC 4.1.3.40), encoded by VC0095.
- GTP + H2O -> cyclic pyranopterin monophosphate + Diphosphate in the cytosol. cyclic pyranopterin monophosphate synthase (EC 4.1.99.18), encoded by VC1024 and VC1026.
- D-Ribulose 5-phosphate -> 3,4-dihydroxy-2-butanone 4-phosphate + Formate + H+ in the cytosol. 3,4-Dihydroxy-2-butanone-4-phosphate synthase (EC 4.1.99.12), encoded by VCA1060 or VC2269.
- 4-(1-D-Ribitylamino)-5-aminouracil + 3,4-dihydroxy-2-butanone 4-phosphate -> 6,7-Dimethyl-8-(1-D-ribityl)lumazine + 2 H2O + Phosphate in the cytosol. riboflavin synthase (EC 2.5.1.78, 2.5.1.9), encoded by VC2270.
- 2 6,7-Dimethyl-8-(1-D-ribityl)lumazine -> 4-(1-D-Ribitylamino)-5-aminouracil + Riboflavin in the cytosol. riboflavin synthase (EC 2.5.1.9), encoded by VC2268.
- H+ + Nicotinamide adenine dinucleotide phosphate - reduced + Riboflavin -> Nicotinamide adenine dinucleotide phosphate + Reduced riboflavin in the cytosol. flavin reductase (EC 1.5.1.30, 1.5.1.41), encoded by VC0715 or VC0312 or (VC0385 and VC0384).
- H+ + Nicotinamide adenine dinucleotide - reduced + Riboflavin -> Nicotinamide adenine dinucleotide + Reduced riboflavin in the cytosol. flavin reductase (NAD) (EC 1.5.1.36, 1.5.1.41), encoded by VC0312.
- ATP + Riboflavin -> ADP + FMN + H+ in the cytosol. riboflavin kinase (EC 2.7.1.26), encoded by VC0681.
- ATP + FMN + H+ -> Flavin adenine dinucleotide oxidized + Diphosphate in the cytosol. FMN adenylyltransferase (EC 2.7.7.2), encoded by VC0681 or VC2289.
- FMN + H+ + Nicotinamide adenine dinucleotide - reduced -> Reduced FMN + Nicotinamide adenine dinucleotide in the cytosol. FMN reductase (EC 1.5.1.-, 1.5.1.36, 1.5.1.39), encoded by VC0312.
- FMN + H+ + Nicotinamide adenine dinucleotide phosphate - reduced -> Reduced FMN + Nicotinamide adenine dinucleotide phosphate in the cytosol. FMN reductase (EC 1.5.1.-, 1.5.1.38, 1.5.1.39), encoded by VC0312 or (VC0385 and VC0384).
- 2,3-dihydroxybenzoylserine + H2O -> 2,3-Dihydroxybenzoate + L-Serine in the cytosol. 2,3-dihydroxybenzoylserine hydrolase, no gene assigned.
- 2,3-Dihydro-2,3-dihydroxybenzoate + Nicotinamide adenine dinucleotide <-> 2,3-Dihydroxybenzoate + H+ + Nicotinamide adenine dinucleotide - reduced in the cytosol. 2,3-dihydro-2,3-dihydroxybenzoate dehydrogenase (EC 1.3.1.28), encoded by VC0774.
- 2,3-Dihydroxybenzoate + ATP + H+ -> (2,3-Dihydroxybenzoyl)adenylate + Diphosphate in the cytosol. 2,3-dihydroxybenzoate adenylate synthase (EC 2.7.7.58), encoded by VC0772.
- 3 (2,3-Dihydroxybenzoyl)adenylate + 3 L-seryl-AMP -> 6 AMP + Enterochelin + 9 H+ in the cytosol. enterochelin synthase, encoded by VC0780.
- D-Erythrose 4-phosphate + H2O + Nicotinamide adenine dinucleotide <-> 4-Phospho-D-erythronate + 2 H+ + Nicotinamide adenine dinucleotide - reduced in the cytosol. Erythrose 4-phosphate dehydrogenase (EC 1.2.1.72), encoded by VC0476 or VCA0843 or VC1069 or VC2000.
- 4-Phospho-D-erythronate + Nicotinamide adenine dinucleotide <-> H+ + Nicotinamide adenine dinucleotide - reduced + 2-Oxo-3-hydroxy-4-phosphobutanoate in the cytosol. Erythronate 4-phosphate (4per) dehydrogenase (EC 1.1.1.290), encoded by VC2108.
- Flavin adenine dinucleotide oxidized + H+ + Nicotinamide adenine dinucleotide - reduced -> Flavin adenine dinucleotide reduced + Nicotinamide adenine dinucleotide in the cytosol. FAD reductase (EC 1.5.1.36, 1.5.1.37, 1.5.1.45), encoded by VC0312.
- Flavin adenine dinucleotide oxidized + H+ + Nicotinamide adenine dinucleotide phosphate - reduced -> Flavin adenine dinucleotide reduced + Nicotinamide adenine dinucleotide phosphate in the cytosol. FAD reductase (EC 1.5.1.30, 1.5.1.45), encoded by VC0385 and VC0384.
- L-Glutamate 1-semialdehyde <-> 5-Amino-4-oxopentanoate in the cytosol. glutamate-1-semialdehyde aminotransferase (EC 5.4.3.8), encoded by VC0626.
- 2 5-Amino-4-oxopentanoate -> H+ + 2 H2O + Porphobilinogen in the cytosol. porphobilinogen synthase (EC 4.2.1.24), encoded by VC0105.
- H2O + 4 Porphobilinogen -> Hydroxymethylbilane + 4 Ammonium in the cytosol. hydroxymethylbilane synthase (EC 2.5.1.61, 4.3.1.8), encoded by VC0120.
- Hydroxymethylbilane -> H2O + Uroporphyrinogen III in the cytosol. uroporphyrinogen-III synthase (EC 4.2.1.75), encoded by VC0119.
- 2 S-Adenosyl-L-methionine + Uroporphyrinogen III -> 2 S-Adenosyl-L-homocysteine + dihydrosirohydrochlorin + H+ in the cytosol. uroporphyrinogen methyltransferase (EC 2.1.1.107), encoded by VC0118 or VC2561.
- dihydrosirohydrochlorin + Nicotinamide adenine dinucleotide -> H+ + Nicotinamide adenine dinucleotide - reduced + sirohydrochlorin in the cytosol. sirohydrochlorin dehydrogenase (NAD) (EC 1.3.1.76), encoded by VC1363.
- 4 H+ + Uroporphyrinogen III -> 4 CO2 + Coproporphyrinogen III in the cytosol. uroporphyrinogen decarboxylase (uroporphyrinogen III) (EC 4.1.1.37), encoded by VC0332.
- Coproporphyrinogen III + 2 H+ + O2 -> 2 CO2 + 2 H2O + Protoporphyrinogen IX in the cytosol. coproporphyrinogen oxidase (O2 required) (EC 1.3.3.3), encoded by VC0055 or VC2755.
- 1.5 O2 + Protoporphyrinogen IX -> 3 H2O + Protoporphyrin in the cytosol. protoporphyrinogen oxidase (aerobic) (EC 1.3.3.4), encoded by VC2755.
- 3 Fumarate + Protoporphyrinogen IX -> Protoporphyrin + 3 Succinate in the cytosol. protoporphyrinogen oxidase (anaerobic) (EC 1.3.3.4), encoded by VC2755.
- 2 S-Adenosyl-L-methionine + Coproporphyrinogen III -> 2 CO2 + 2 5'-Deoxyadenosine + 2 L-Methionine + Protoporphyrinogen IX in the cytosol. Oxygen Independent coproporphyrinogen-III oxidase (EC 1.3.98.3, 1.3.99.22), encoded by VCA0909 or VC0455 or VC0116.
- ATP + GDP -> AMP + H+ + Guanosine 3',5'-bis(diphosphate) in the cytosol. GDP diphosphokinase (EC 2.7.6.5), encoded by VC2451 or VC2710.
- H2O + Guanosine 3',5'-bis(diphosphate) -> GDP + Diphosphate in the cytosol. guanosine-3',5'-bis(diphosphate) 3'-diphosphatase (EC 3.1.7.2), encoded by VC2710.
- Reduced glutathione + H2O -> Cys-Gly + L-Glutamate in the periplasm. Gamma-glutamyltranspeptidase (EC 2.3.2.2) @ Glutathione hydrolase (EC 3.4.19.13) (periplasmic), encoded by VCA0558 or VC0194.
- GTP + H2O -> 2-Amino-4-hydroxy-6-(erythro-1,2,3-trihydroxypropyl)dihydropteridine triphosphate + Formate + H+ in the cytosol. GTP cyclohydrolase I (EC 3.5.4.16), encoded by VCA0616.
- 2-Amino-4-hydroxy-6-(erythro-1,2,3-trihydroxypropyl)dihydropteridine triphosphate + H2O -> Acetaldehyde + 6-carboxy-5,6,7,8-tetrahydropterin + H+ + Inorganic triphosphate in the cytosol. 6-carboxy-5,6,7,8-tetrahydropterin synthase (EC 4.1.2.50), encoded by VC1299.
- 6-carboxy-5,6,7,8-tetrahydropterin + H+ -> 7-deaza-7-carboxyguanine + Ammonium in the cytosol. 7-deaza-7-carboxyguanine synthase (EC 4.3.99.3), no gene assigned.
- ATP + 7-deaza-7-carboxyguanine + Ammonium -> ADP + H+ + H2O + Phosphate + 7-cyano-7-carbaguanine in the cytosol. 7-cyano-7-carbaguanine synthase (EC 6.3.4.20), encoded by VC1366.
- 3 H+ + 2 Nicotinamide adenine dinucleotide phosphate - reduced + 7-cyano-7-carbaguanine -> 2 Nicotinamide adenine dinucleotide phosphate + 7-aminomethyl-7-deazaguanine in the cytosol. 7-cyano-7-deazaguanine reductase (EC 1.7.1.13), encoded by VC0902.
- 2-Amino-4-hydroxy-6-(erythro-1,2,3-trihydroxypropyl)dihydropteridine triphosphate + H2O -> Dihydroneopterin monophosphate + H+ + Diphosphate in the cytosol. Dihydroneopterin triphosphate pyrophosphatase (EC 3.6.1.67), encoded by VC1342.
- Dihydroneopterin monophosphate + H2O -> Dihydroneopterin + Phosphate in the cytosol. Dihydroneopterin monophosphate dephosphorylase (EC 3.6.1, 3.6.1.-), no gene assigned.
- Dihydroneopterin <-> 6-hydroxymethyl dihydropterin + Glycolaldehyde in the cytosol. dihydroneopterin aldolase reversible (EC 4.1.2.25), encoded by VC0524.
- 6-hydroxymethyl dihydropterin + ATP -> 6-hydroxymethyl-dihydropterin pyrophosphate + AMP + H+ in the cytosol. 6-hydroxymethyl-dihydropterin pyrophosphokinase (EC 2.7.6.3), encoded by VC0593 or VC0525.
- Dihydroneopterin <-> Dihydromonapterin in the cytosol. Dihydroneopterin epimerase, encoded by VC0524.
- GTP + 3 H2O -> 2,5-Diamino-6-(ribosylamino)-4-(3H)-pyrimidinone 5'-phosphate + Formate + 2 H+ + Diphosphate in the cytosol. GTP cyclohydrolase II (25drapp) (EC 3.5.4.25), encoded by VC1263 or VC2269.
- 2,5-Diamino-6-(ribosylamino)-4-(3H)-pyrimidinone 5'-phosphate + H+ + H2O -> 5-Amino-6-(5'-phosphoribosylamino)uracil + Ammonium in the cytosol. diaminohydroxyphosphoribosylaminopryrimidine deaminase (25drapp) (EC 3.5.4.26), encoded by VC2271.
- 5-Amino-6-(5'-phosphoribosylamino)uracil + H+ + Nicotinamide adenine dinucleotide phosphate - reduced -> 5-Amino-6-(5'-phosphoribitylamino)uracil + Nicotinamide adenine dinucleotide phosphate in the cytosol. 5-amino-6-(5-phosphoribosylamino)uracil reductase (EC 1.1.1.193), encoded by VC2271.
- 5-Amino-6-(5'-phosphoribitylamino)uracil + H2O -> 4-(1-D-Ribitylamino)-5-aminouracil + Phosphate in the cytosol. pyrimidine phosphatase (EC 3.1.3.-, 3.1.3.104), no gene assigned.
- ATP + GTP -> AMP + Guanosine 3'-diphosphate 5'-triphosphate + H+ in the cytosol. GTP diphosphokinase (EC 2.7.6.5), encoded by VC2451.
- Guanosine 3'-diphosphate 5'-triphosphate + H2O -> GTP + Diphosphate in the cytosol. guanosine 3'-diphosphate 5'-triphosphate 3'-diphosphatase (EC 3.1.7.2), encoded by VC2710.
- Guanosine 3'-diphosphate 5'-triphosphate + H2O -> H+ + Phosphate + Guanosine 3',5'-bis(diphosphate) in the cytosol. guanosine-5'-triphosphate,3'-diphosphate diphosphatase (EC 3.6.1.11, 3.6.1.40), encoded by VC0304 or VC0722.
- 4-Amino-5-hydroxymethyl-2-methylpyrimidine + ATP -> 4-Amino-2-methyl-5-phosphomethylpyrimidine + ADP + H+ in the cytosol. hydroxymethylpyrimidine kinase (ATP) (EC 2.7.1.49), encoded by VC1296.
- H2O + Isochorismate -> 2,3-Dihydro-2,3-dihydroxybenzoate + Pyruvate in the cytosol. isochorismatase (EC 3.3.2.1), encoded by VC0771.
- ATP + Lipoate -> lipoyl-AMP + Diphosphate in the cytosol. Lipoate-ATP adenylate transferase (EC 2.7.7.63, 6.3.1.20), encoded by VC1388.
- lipoyl-AMP -> AMP + lipoate (protein bound) in the cytosol. Lipoyl-adenylate protein ligase, encoded by VC1388.
- H+ + Octanoyl-ACP (n-C8:0ACP) -> acyl carrier protein + octanoate (protein bound) in the cytosol. Lipoyl(octanoyl) transferase, encoded by VC0944.
- S-Adenosyl-L-methionine + Malonyl-CoA -> S-Adenosyl-L-homocysteine + malonyl-CoA methyl ester in the cytosol. Malonyl-CoA methyltransferase, encoded by VC1114.
- H+ + Malonyl-[acyl-carrier protein] + malonyl-CoA methyl ester -> CO2 + Coenzyme A + 3-Oxo-glutaryl-[acyl-carrier protein] methyl ester in the cytosol. 3-Oxo-glutaryl-[ACP] methyl ester synthase, encoded by VCA0751 or VC2023.
- H+ + Nicotinamide adenine dinucleotide phosphate - reduced + 3-Oxo-glutaryl-[acyl-carrier protein] methyl ester -> 3-Hydroxyglutaryl-[acyl-carrier protein] methyl ester + Nicotinamide adenine dinucleotide phosphate in the cytosol. 3-Oxo-glutaryl-[ACP] methyl ester reductase, encoded by VC2021.
- 3-Hydroxyglutaryl-[acyl-carrier protein] methyl ester -> Enoylglutaryl-[acyl-carrier protein] methyl ester + H2O in the cytosol. 3-Oxo-glutaryl-[ACP] methyl ester dehydratase (EC 4.2.1.59), encoded by VC2249.
- Enoylglutaryl-[acyl-carrier protein] methyl ester + H+ + Nicotinamide adenine dinucleotide phosphate - reduced -> Glutaryl-[acyl-carrier protein] methyl ester + Nicotinamide adenine dinucleotide phosphate in the cytosol. Enoylglutaryl-[ACP] methyl ester reductase (EC 1.3.1.10), encoded by fabI.
- Glutaryl-[acyl-carrier protein] methyl ester + H+ + Malonyl-[acyl-carrier protein] -> acyl carrier protein + CO2 + 3-Oxo-pimeloyl-[acyl-carrier protein] methyl ester in the cytosol. 3-Oxo-pimeloyl-[ACP] methyl ester synthase, encoded by VC2019.
- H+ + Nicotinamide adenine dinucleotide phosphate - reduced + 3-Oxo-pimeloyl-[acyl-carrier protein] methyl ester -> 3-Hydroxypimeloyl-[acyl-carrier protein] methyl ester + Nicotinamide adenine dinucleotide phosphate in the cytosol. 3-Oxo-pimeloyl-[ACP] methyl ester reductase, encoded by VC2021.
- 3-Hydroxypimeloyl-[acyl-carrier protein] methyl ester -> Enoylpimeloyl-[acyl-carrier protein] methyl ester + H2O in the cytosol. 3-Oxo-pimeloyl-[ACP] methyl ester dehydratase (EC 4.2.1.59), encoded by VC2249.
- Enoylpimeloyl-[acyl-carrier protein] methyl ester + H+ + Nicotinamide adenine dinucleotide phosphate - reduced -> Nicotinamide adenine dinucleotide phosphate + Pimeloyl-[acyl-carrier protein] methyl ester in the cytosol. Enoylpimeloyl-[ACP] methyl ester reductase (EC 1.3.1.10), encoded by fabI.
- H2O + Pimeloyl-[acyl-carrier protein] methyl ester -> Methanol + Pimeloyl-[acyl-carrier protein] in the cytosol. Pimeloyl-[ACP] methyl ester esterase (EC 3.1.1.85), encoded by VC2718.
- 2 H+ + Molybdate + adenylated molybdopterin -> AMP + Cu2+ + H2O + molybdenum cofactor in the cytosol. molybdenum cofactor synthase, encoded by VCA0617 or VC1527 or VC1025.
- molybdenum cofactor + adenylated molybdopterin -> AMP + bis-molybdenum cofactor + Cu2+ in the cytosol. bis-molybdenum cofactor synthase, encoded by VCA0617 or VC1527.
- bis-molybdenum cofactor + GTP + H+ -> bis-molybdopterin mono-guanine dinucleotide + Diphosphate in the cytosol. bis-molybdopterin guanine dinucleotide synthase (single GDP), encoded by VC1526 or (VC1526 and mobB).
- bis-molybdopterin mono-guanine dinucleotide + GTP + H+ -> bis-molybdopterin guanine dinucleotide + Diphosphate in the cytosol. bis-molybdopterin guanine dinucleotide synthase, encoded by VC1526 or (VC1526 and mobB).
- GTP + H+ + molybdenum cofactor -> molybdopterin guanine dinucleotide + Diphosphate in the cytosol. molybdopterin guanine dinucleotide synthase, encoded by VC1526 or (VC1526 and mobB).
- 3-Methyl-2-oxobutanoate + H2O + 5,10-Methylenetetrahydrofolate -> 2-Dehydropantoate + 5,6,7,8-Tetrahydrofolate in the cytosol. 3-methyl-2-oxobutanoate hydroxymethyltransferase (EC 2.1.2.11), encoded by VC0592.
- 2-Dehydropantoate + H+ + Nicotinamide adenine dinucleotide phosphate - reduced -> Nicotinamide adenine dinucleotide phosphate + (R)-Pantoate in the cytosol. 2-dehydropantoate 2-reductase (EC 1.1.1.169), encoded by VC2307 or VC0162.
- H2O + Nicotinamide adenine dinucleotide -> AMP + 2 H+ + NMN in the cytosol. NAD diphosphatase (EC 3.6.1.22, 3.6.1.9), encoded by VC0331 or VC0971.
- ATP + H+ + NMN -> Nicotinamide adenine dinucleotide + Diphosphate in the cytosol. nicotinamide-nucleotide adenylyltransferase (EC 2.7.7.1, 2.7.7.18), encoded by VCA0208.
- H2O + NMN -> Ammonium + Nicotinate D-ribonucleotide in the cytosol. nicotinamide-nucleotide amidase (EC 3.5.1.42), encoded by VC0542.
- H2O + NMN -> H+ + Nicotinamide + alpha-D-Ribose 5-phosphate in the cytosol. NMN nucleosidase (EC 3.2.2.14), no gene assigned.
- H2O + Nicotinamide -> Nicotinate + Ammonium in the cytosol. nicotinamidase (EC 3.5.1.19), encoded by VCA0712.
- ATP + Nicotinamide adenine dinucleotide -> ADP + H+ + Nicotinamide adenine dinucleotide phosphate in the cytosol. NAD kinase (EC 2.7.1.23), encoded by VC0853.
- H2O + Nicotinamide adenine dinucleotide -> ADPribose + H+ + Nicotinamide in the cytosol. NAD nucleosidase (EC 3.2.2.5, 3.2.2.6, 3.5.1.-), no gene assigned.
- H2O + Nicotinamide adenine dinucleotide phosphate -> Nicotinamide adenine dinucleotide + Phosphate in the cytosol. NADP phosphatase (EC 3.1.3.-, 3.1.3.1, 3.1.3.2), no gene assigned.
- ATP + Deamino-NAD+ + Ammonium -> AMP + H+ + Nicotinamide adenine dinucleotide + Diphosphate in the cytosol. NAD synthase (nh3) (EC 6.3.1.5, 6.3.5.1), encoded by VCA0207.
- ATP + H+ + octanoate (n-C8:0) -> AMP + octanoate (protein bound) + Diphosphate in the cytosol. Octanoate non-lipoylated apo domain ligase, encoded by VC1388.
- S-Adenosyl-L-methionine + Nicotinamide adenine dinucleotide phosphate - reduced + L-Tyrosine -> p-Cresol + 5'-Deoxyadenosine + dehydroglycine + H+ + L-Methionine + Nicotinamide adenine dinucleotide phosphate in the cytosol. tyrosine lyase (EC 4.1.99.19), encoded by VC0065.
- 2 H+ + adenylated molybdopterin + tungstate -> AMP + Cu2+ + H2O + tungsten binding cofactor in the cytosol. tungsten pterin cofactor synthase, encoded by VC1527 or VCA0617.
- adenylated molybdopterin + tungsten binding cofactor -> AMP + tungsten bispterin cofactor + Cu2+ in the cytosol. tungsten bispterin cofactor synthase, encoded by VCA0617 or VC1527.
- tungsten bispterin cofactor + GTP + H+ -> tungsten bispterin cofactor mono-guanine dinucleotide + Diphosphate in the cytosol. tungsten bispterin guanine dinucleotide synthase (single GDP), encoded by VC1526 or (VC1526 and mobB).
- tungsten bispterin cofactor mono-guanine dinucleotide + GTP + H+ -> tungsten bispterin cofactor guanine dinucleotide + Diphosphate in the cytosol. tungsten bispterin guanine dinucleotide synthase, encoded by VC1526 or (VC1526 and mobB).
- H2O + NMN -> N Ribosylnicotinamide + Phosphate in the extracellular space. Nmn hydrolysis (EC 3.1.3.-, 3.1.3.5), encoded by VC1299.
- 2-Demethylmenaquinone 8 + S-Adenosyl-L-methionine -> S-Adenosyl-L-homocysteine + H+ + Menaquinone 8 in the cytosol. S-adenosylmethione:2-demethylmenaquinone methyltransferase, encoded by VC0083.
- L-Aspartate + Menaquinone 8 -> H+ + Iminoaspartate + Menaquinol 8 in the cytosol. L-aspartate oxidase, encoded by VC2469.